# Metabolic pathways - Candidatus Vallotiella hemipterorum (part 2 of 4)
KEGG pathway vtr01100
Organism: Candidatus Vallotiella hemipterorum (Prokaryotes > Bacteria > Betaproteobacteria > Vallotiella)
The steps and any description are KEGG's general ones. This genome's genes are matched to them by orthology.

[Deoxyribonucleotide biosynthesis, ADP/GDP/CDP/UDP => dATP/dGTP/dCTP/dUTP (module M00053, complete in this genome)]
Step 6: dCDP <=> dCTP. ATP + dCDP <=> ADP + dCTP (R02326, EC 2.7.4.6). Catalysed by nucleoside-diphosphate kinase: ndk.
Step 7: New starting compound: UDP <=> dUDP. dUDP + Thioredoxin disulfide + H2O <=> Thioredoxin + UDP (R02018, EC 1.17.4.1). Catalysed by ribonucleoside-diphosphate reductase alpha chain: nrdA; ribonucleoside-diphosphate reductase beta chain: nrdB.
Step 8: dUDP <=> dUTP. ATP + dUDP <=> ADP + dUTP (R02331, EC 2.7.4.6). Catalysed by nucleoside-diphosphate kinase: ndk.

[UDP-MurNAc biosynthesis, Fru-6P => UDP-MurNAc (module M00995, complete in this genome)]
Step 1: D-Fructose 6-phosphate <=> D-Glucosamine 6-phosphate. L-Glutamine + D-Fructose 6-phosphate <=> L-Glutamate + D-Glucosamine 6-phosphate (R00768, EC 2.6.1.16). Catalysed by glutamine---fructose-6-phosphate transaminase (isomerizing): glmS (MYVALT_G_00020).
Step 2: D-Glucosamine 6-phosphate <=> alpha-D-Glucosamine 1-phosphate. alpha-D-Glucosamine 1-phosphate <=> D-Glucosamine 6-phosphate (R02060, EC 5.4.2.10). Catalysed by phosphoglucosamine mutase: glmM (MYVALT_C_00080).
Step 3: alpha-D-Glucosamine 1-phosphate <=> N-Acetyl-alpha-D-glucosamine 1-phosphate. Acetyl-CoA + alpha-D-Glucosamine 1-phosphate <=> CoA + N-Acetyl-alpha-D-glucosamine 1-phosphate (R05332, EC 2.3.1.157). Catalysed by bifunctional UDP-N-acetylglucosamine pyrophosphorylase / glucosamine-1-phosphate N-acetyltransferase: glmU (MYVALT_G_00030).
Step 4: N-Acetyl-alpha-D-glucosamine 1-phosphate <=> UDP-N-acetyl-alpha-D-glucosamine. UTP + N-Acetyl-alpha-D-glucosamine 1-phosphate <=> Diphosphate + UDP-N-acetyl-alpha-D-glucosamine (R00416, EC 2.7.7.23). Catalysed by bifunctional UDP-N-acetylglucosamine pyrophosphorylase / glucosamine-1-phosphate N-acetyltransferase: glmU.
Step 5: UDP-N-acetyl-alpha-D-glucosamine <=> UDP-N-acetyl-3-(1-carboxyvinyl)-D-glucosamine. Phosphoenolpyruvate + UDP-N-acetyl-alpha-D-glucosamine <=> UDP-N-acetyl-3-(1-carboxyvinyl)-D-glucosamine + Orthophosphate (R00660, EC 2.5.1.7). Catalysed by UDP-N-acetylglucosamine 1-carboxyvinyltransferase: murA (MYVALT_E_00420).
Step 6: UDP-N-acetyl-3-(1-carboxyvinyl)-D-glucosamine <=> UDP-N-acetylmuramate. UDP-N-acetylmuramate + NAD+ <=> UDP-N-acetyl-3-(1-carboxyvinyl)-D-glucosamine + NADH + H+ (R03191, EC 1.3.1.98). Catalysed by UDP-N-acetylmuramate dehydrogenase: murB (MYVALT_F_00960). Alternatively: UDP-N-acetylmuramate + NADP+ <=> UDP-N-acetyl-3-(1-carboxyvinyl)-D-glucosamine + NADPH + H+ (R03192, EC 1.3.1.98). Catalysed by UDP-N-acetylmuramate dehydrogenase: murB.

[Glycolysis, core module involving three-carbon compounds (module M00002, complete in this genome)]
Step 1: Glycerone phosphate <=> D-Glyceraldehyde 3-phosphate. D-Glyceraldehyde 3-phosphate <=> Glycerone phosphate (R01015, EC 5.3.1.1). Catalysed by triosephosphate isomerase (TIM): tpiA (MYVALT_F_01770).
Step 2: D-Glyceraldehyde 3-phosphate <=> 3-Phospho-D-glyceroyl phosphate. D-Glyceraldehyde 3-phosphate + Orthophosphate + NAD+ <=> 3-Phospho-D-glyceroyl phosphate + NADH + H+ (R01061, EC 1.2.1.12). Catalysed by glyceraldehyde 3-phosphate dehydrogenase (phosphorylating): gapA (MYVALT_F_00470).
Step 3: 3-Phospho-D-glyceroyl phosphate <=> 3-Phospho-D-glycerate. ATP + 3-Phospho-D-glycerate <=> ADP + 3-Phospho-D-glyceroyl phosphate (R01512, EC 2.7.2.3). Catalysed by phosphoglycerate kinase: pgk (MYVALT_G_01780).
Step 4: 3-Phospho-D-glycerate <=> 2-Phospho-D-glycerate. 2-Phospho-D-glycerate <=> 3-Phospho-D-glycerate (R01518, EC 5.4.2.11). Catalysed by 2,3-bisphosphoglycerate-dependent phosphoglycerate mutase: gpmA (MYVALT_G_00950).
Step 5: 2-Phospho-D-glycerate <=> Phosphoenolpyruvate. 2-Phospho-D-glycerate <=> Phosphoenolpyruvate + H2O (R00658, EC 4.2.1.11). Catalysed by enolase 1/2/3: eno (MYVALT_F_02490).
Step 6: Phosphoenolpyruvate <=> Pyruvate. ATP + Pyruvate <=> ADP + Phosphoenolpyruvate (R00200, EC 2.7.1.40). Catalysed by pyruvate kinase: pykA (MYVALT_G_01790).

[Threonine biosynthesis, aspartate => homoserine => threonine (module M00018, complete in this genome)]
Step 1: L-Aspartate <=> 4-Phospho-L-aspartate. Reaction R00480 (MYVALT_F_02650), as in step 1 of module M00016.
Step 2: 4-Phospho-L-aspartate <=> L-Aspartate 4-semialdehyde. Reaction R02291 (asd), as in step 2 of module M00016.
Step 3: L-Aspartate 4-semialdehyde <=> L-Homoserine. L-Homoserine + NAD+ <=> L-Aspartate 4-semialdehyde + NADH + H+ (R01773, EC 1.1.1.3). Catalysed by homoserine dehydrogenase: hom (MYVALT_F_03440). Alternatively: L-Homoserine + NADP+ <=> L-Aspartate 4-semialdehyde + NADPH + H+ (R01775, EC 1.1.1.3). Catalysed by homoserine dehydrogenase: hom.
Step 4: L-Homoserine <=> O-Phospho-L-homoserine. ATP + L-Homoserine <=> ADP + O-Phospho-L-homoserine (R01771, EC 2.7.1.39). Catalysed by homoserine kinase type II: thrB (MYVALT_C_00181).
Step 5: O-Phospho-L-homoserine <=> L-Threonine. O-Phospho-L-homoserine + H2O <=> L-Threonine + Orthophosphate (R01466, EC 4.2.3.1). Catalysed by threonine synthase: thrC (MYVALT_F_03430).

[Guanine ribonucleotide biosynthesis, IMP => GDP,GTP (module M00050, complete in this genome)]
Step 1: IMP <=> Xanthosine 5'-phosphate. IMP + NAD+ + H2O <=> Xanthosine 5'-phosphate + NADH + H+ (R01130, EC 1.1.1.205). Catalysed by IMP dehydrogenase: guaB (MYVALT_F_03040).
Step 2: Xanthosine 5'-phosphate <=> GMP. ATP + Xanthosine 5'-phosphate + Ammonia <=> AMP + Diphosphate + GMP (R01230, EC 6.3.5.2). Catalysed by GMP synthase (glutamine-hydrolysing): guaA (MYVALT_F_03050). Alternatively: ATP + Xanthosine 5'-phosphate + L-Glutamine + H2O <=> AMP + Diphosphate + GMP + L-Glutamate (R01231, EC 6.3.5.2). Catalysed by GMP synthase (glutamine-hydrolysing): guaA.
Step 3: GMP <=> GDP. ATP + GMP <=> ADP + GDP (R00332, EC 2.7.4.8). Catalysed by guanylate kinase: gmk (MYVALT_F_01510).
Step 4: GDP <=> GTP. ATP + GDP <=> ADP + GTP (R00330, EC 2.7.4.6). Catalysed by nucleoside-diphosphate kinase: ndk.

[Pyrimidine ribonucleotide biosynthesis, UMP => UDP/UTP,CDP/CTP (module M00052, complete in this genome)]
Step 1: UMP <=> UDP. ATP + UMP <=> ADP + UDP (R00158, EC 2.7.4.22). Catalysed by uridylate kinase: pyrH (MYVALT_F_03160).
Step 2: UDP <=> UTP. ATP + UDP <=> ADP + UTP (R00156, EC 2.7.4.6). Catalysed by nucleoside-diphosphate kinase: ndk.
Step 3: UTP <=> CTP. ATP + UTP + Ammonia <=> ADP + Orthophosphate + CTP (R00571, EC 6.3.4.2). Catalysed by CTP synthase: pyrG (MYVALT_F_02470). Alternatively: ATP + UTP + L-Glutamine + H2O <=> ADP + Orthophosphate + CTP + L-Glutamate (R00573, EC 6.3.4.2). Catalysed by CTP synthase: pyrG.
Step 4: CTP <=> CDP. ATP + CDP <=> ADP + CTP (R00570, EC 2.7.4.6). Catalysed by nucleoside-diphosphate kinase: ndk.

[Coenzyme A biosynthesis, pantothenate => CoA (module M00120, complete in this genome)]
Step 1: Pantothenate <=> D-4'-Phosphopantothenate. ATP + Pantothenate <=> ADP + D-4'-Phosphopantothenate (R03018, EC 2.7.1.33). Catalysed by type III pantothenate kinase: coaX (MYVALT_G_00860).
Step 2: D-4'-Phosphopantothenate <=> (R)-4'-Phosphopantothenoyl-L-cysteine. CTP + D-4'-Phosphopantothenate + L-Cysteine <=> CMP + Diphosphate + (R)-4'-Phosphopantothenoyl-L-cysteine (R04231, EC 6.3.2.5). Catalysed by phosphopantothenoylcysteine decarboxylase / phosphopantothenate---cysteine ligase: coaBC (MYVALT_F_01130).
Step 3: (R)-4'-Phosphopantothenoyl-L-cysteine <=> Pantetheine 4'-phosphate. (R)-4'-Phosphopantothenoyl-L-cysteine <=> Pantetheine 4'-phosphate + CO2 (R03269, EC 4.1.1.36). Catalysed by phosphopantothenoylcysteine decarboxylase / phosphopantothenate---cysteine ligase: coaBC.
Step 4: Pantetheine 4'-phosphate <=> Dephospho-CoA. ATP + Pantetheine 4'-phosphate <=> Diphosphate + Dephospho-CoA (R03035, EC 2.7.7.3). Catalysed by pantetheine-phosphate adenylyltransferase: coaD (MYVALT_G_01080).
Step 5: Dephospho-CoA <=> CoA. ATP + Dephospho-CoA <=> ADP + CoA (R00130, EC 2.7.1.24). Catalysed by dephospho-CoA kinase: coaE (MYVALT_F_00190).

[Adenine ribonucleotide biosynthesis, IMP => ADP,ATP (module M00049, complete in this genome)]
Step 1: IMP <=> N6-(1,2-Dicarboxyethyl)-AMP. GTP + IMP + L-Aspartate <=> GDP + Orthophosphate + N6-(1,2-Dicarboxyethyl)-AMP (R01135, EC 6.3.4.4). Catalysed by adenylosuccinate synthase: purA1 (MYVALT_F_03660).
Step 2: N6-(1,2-Dicarboxyethyl)-AMP <=> AMP. N6-(1,2-Dicarboxyethyl)-AMP <=> Fumarate + AMP (R01083, EC 4.3.2.2). Catalysed by adenylosuccinate lyase: purB.
Step 3: AMP <=> ADP. ATP + AMP <=> 2 ADP (R00127, EC 2.7.4.3). Catalysed by adenylate kinase: adk (MYVALT_F_01010).
Step 4: ADP <=> ATP. ATP + NDP <=> ADP + Nucleoside triphosphate (R00331, EC 2.7.4.6). Catalysed by nucleoside-diphosphate kinase: ndk.

[Entner-Doudoroff pathway, glucose-6P => glyceraldehyde-3P + pyruvate (module M00008, complete in this genome)]
Step 1: beta-D-Glucose 6-phosphate <=> D-Glucono-1,5-lactone 6-phosphate. beta-D-Glucose 6-phosphate + NADP+ <=> D-Glucono-1,5-lactone 6-phosphate + NADPH + H+ (R02736, EC 1.1.1.363, 1.1.1.49). Catalysed by glucose-6-phosphate 1-dehydrogenase: zwf (MYVALT_G_02240).
Step 2: D-Glucono-1,5-lactone 6-phosphate <=> 6-Phospho-D-gluconate. D-Glucono-1,5-lactone 6-phosphate + H2O <=> 6-Phospho-D-gluconate (R02035, EC 3.1.1.31). Catalysed by 6-phosphogluconolactonase: pgl (MYVALT_G_02250).
Step 3: 6-Phospho-D-gluconate <=> 2-Dehydro-3-deoxy-6-phospho-D-gluconate. 6-Phospho-D-gluconate <=> 2-Dehydro-3-deoxy-6-phospho-D-gluconate + H2O (R02036, EC 4.2.1.12). Catalysed by phosphogluconate dehydratase: edd (MYVALT_F_00550).
Step 4: 2-Dehydro-3-deoxy-6-phospho-D-gluconate <=> D-Glyceraldehyde 3-phosphate + Pyruvate (R05605, EC 4.1.2.14). Catalysed by 2-dehydro-3-deoxyphosphogluconate aldolase / (4S)-4-hydroxy-2-oxoglutarate aldolase: eda (MYVALT_F_00560).

[Leucine biosynthesis, 2-oxoisovalerate => 2-oxoisocaproate (module M00432, complete in this genome)]
Step 1: 3-Methyl-2-oxobutanoic acid + Acetyl-CoA <=> alpha-Isopropylmalate. alpha-Isopropylmalate + CoA <=> Acetyl-CoA + 3-Methyl-2-oxobutanoic acid + H2O (R01213, EC 2.3.3.13). Catalysed by 2-isopropylmalate synthase: leuA (MYVALT_F_01730).
Step 2: alpha-Isopropylmalate => (2R,3S)-3-Isopropylmalate. alpha-Isopropylmalate <=> 2-Isopropylmaleate + H2O (R03968, EC 4.2.1.33). Catalysed by 3-isopropylmalate/(R)-2-methylmalate dehydratase large subunit: leuC (MYVALT_F_02060); 3-isopropylmalate/(R)-2-methylmalate dehydratase small subunit: leuD (MYVALT_F_02070). Then: (2R,3S)-3-Isopropylmalate <=> 2-Isopropylmaleate + H2O (R04001, EC 4.2.1.33). Catalysed by 3-isopropylmalate/(R)-2-methylmalate dehydratase large subunit: leuC; 3-isopropylmalate/(R)-2-methylmalate dehydratase small subunit: leuD.
Step 3: (2R,3S)-3-Isopropylmalate <=> 4-Methyl-2-oxopentanoate. (2R,3S)-3-Isopropylmalate + NAD+ <=> (2S)-2-Isopropyl-3-oxosuccinate + NADH + H+ (R04426, EC 1.1.1.85). Catalysed by 3-isopropylmalate dehydrogenase: leuB (MYVALT_F_02080). Then: 4-Methyl-2-oxopentanoate + CO2 <=> (2S)-2-Isopropyl-3-oxosuccinate (R01652). Non-enzymatic.

[Fatty acid biosynthesis, initiation (module M00082, complete in this genome)]
Step 1: Acetyl-CoA <=> Malonyl-CoA. ATP + Acetyl-CoA + HCO3- <=> ADP + Orthophosphate + Malonyl-CoA (R00742, EC 6.4.1.2). Catalysed by acetyl-CoA carboxylase, biotin carboxylase subunit: accC (MYVALT_F_00350); acetyl-CoA carboxylase carboxyl transferase subunit alpha: accA (MYVALT_F_02630); acetyl-CoA carboxylase carboxyl transferase subunit beta: accD (MYVALT_F_02140); acetyl-CoA carboxylase biotin carboxyl carrier protein: accB (MYVALT_F_00360).
Step 2: Malonyl-CoA <=> Malonyl-[acyl-carrier protein]. Malonyl-CoA + Acyl-carrier protein <=> CoA + Malonyl-[acyl-carrier protein] (R01626, EC 2.3.1.39). Catalysed by [acyl-carrier-protein] S-malonyltransferase: fabD (MYVALT_G_02750).
Step 3: From the substrate of step 1: Acetyl-CoA <=> Acetyl-[acyl-carrier protein]. Reaction R01624. No gene is listed for this step.
Step 4: Acetyl-[acyl-carrier protein] + Malonyl-[acyl-carrier protein] <=> Acetoacetyl-[acp]. Reaction R04355 (fabF), as in step 1 of module M00083.
Alternative to steps 3-4: Acetyl-CoA + Malonyl-[acyl-carrier protein] <=> Acetoacetyl-[acp]. Acetyl-CoA + Malonyl-[acyl-carrier protein] <=> Acetoacetyl-[acp] + CoA + CO2 (R10707, EC 2.3.1.180). Catalysed by 3-oxoacyl-[acyl-carrier-protein] synthase III: fabH (MYVALT_G_02740).

[dTDP-L-Rha biosynthesis, Glc-1P => dTDP-L-Rha (module M00793, complete in this genome)]
Step 1: D-Glucose 1-phosphate <=> dTDP-glucose. dTTP + D-Glucose 1-phosphate <=> Diphosphate + dTDP-glucose (R02328, EC 2.7.7.24). Catalysed by glucose-1-phosphate thymidylyltransferase: rfbA (MYVALT_G_02020).
Step 2: dTDP-glucose <=> dTDP-4-oxo-6-deoxy-D-glucose. dTDP-glucose <=> dTDP-4-oxo-6-deoxy-D-glucose + H2O (R06513, EC 4.2.1.46). Catalysed by dTDP-glucose 4,6-dehydratase: rfbB2 (MYVALT_G_02010).
Step 3: dTDP-4-oxo-6-deoxy-D-glucose <=> dTDP-4-dehydro-beta-L-rhamnose (R06514, EC 5.1.3.13). Catalysed by dTDP-4-dehydrorhamnose 3,5-epimerase: rmlC (MYVALT_G_02030).
Step 4: dTDP-4-dehydro-beta-L-rhamnose <=> dTDP-L-rhamnose. dTDP-L-rhamnose + NADP+ <=> dTDP-4-dehydro-beta-L-rhamnose + NADPH + H+ (R02777, EC 1.1.1.133). Catalysed by dTDP-4-dehydrorhamnose reductase: rmlD (MYVALT_G_02040).

[Lipoic acid biosynthesis, plants and bacteria, octanoyl-ACP => dihydrolipoyl-E2/H (module M00881, complete in this genome)]
Step 1: Octanoyl-[acp] <=> [Lipoyl-carrier protein E2]-N6-octanoyl-L-lysine. Octanoyl-[acp] + Lipoyl-carrier protein E2 <=> [Lipoyl-carrier protein E2]-N6-octanoyl-L-lysine + Acyl-carrier protein (R12427, EC 2.3.1.181). Catalysed by lipoyl(octanoyl) transferase: lipB (MYVALT_G_00890).
Step 2: [Lipoyl-carrier protein E2]-N6-octanoyl-L-lysine <=> Enzyme N6-(dihydrolipoyl)lysine. [Lipoyl-carrier protein E2]-N6-octanoyl-L-lysine + [Fe-S] cluster scaffold protein carrying a [4Fe-4S]2+ cluster + 2 S-Adenosyl-L-methionine + 2 Reduced [2Fe-2S] ferredoxin + 8 H+ <=> Enzyme N6-(dihydrolipoyl)lysine + [Fe-S] cluster scaffold protein + 2 Hydrogen sulfide + 4 Fe2+ + 2 L-Methionine + 2 5'-Deoxyadenosine + 2 Oxidized [2Fe-2S] ferredoxin (R12423, EC 2.8.1.8). Catalysed by lipoyl synthase: lipA (MYVALT_G_00900).
Step 3: From the substrate of step 1: Octanoyl-[acp] <=> [Glycine cleavage system H]-N6-octanoyl-L-lysine. Octanoyl-[acp] + Glycine cleavage system H <=> [Glycine cleavage system H]-N6-octanoyl-L-lysine + Acyl-carrier protein (R12428, EC 2.3.1.181). Catalysed by lipoyl(octanoyl) transferase: lipB.
Step 4: [Glycine cleavage system H]-N6-octanoyl-L-lysine <=> Dihydrolipoylprotein. [Glycine cleavage system H]-N6-octanoyl-L-lysine + [Fe-S] cluster scaffold protein carrying a [4Fe-4S]2+ cluster + 2 S-Adenosyl-L-methionine + 2 Reduced [2Fe-2S] ferredoxin + 8 H+ <=> Dihydrolipoylprotein + [Fe-S] cluster scaffold protein + 2 Hydrogen sulfide + 4 Fe2+ + 2 L-Methionine + 2 5'-Deoxyadenosine + 2 Oxidized [2Fe-2S] ferredoxin (R12424, EC 2.8.1.8). Catalysed by lipoyl synthase: lipA.

[Proline biosynthesis, glutamate => proline (module M00015, complete in this genome)]
Step 1: L-Glutamate <=> L-Glutamyl 5-phosphate. ATP + L-Glutamate <=> ADP + L-Glutamyl 5-phosphate (R00239, EC 2.7.2.11). Catalysed by glutamate 5-kinase: proB (MYVALT_F_00240).
Step 2: L-Glutamyl 5-phosphate <=> L-Glutamate 5-semialdehyde. L-Glutamate 5-semialdehyde + Orthophosphate + NADP+ <=> L-Glutamyl 5-phosphate + NADPH + H+ (R03313, EC 1.2.1.41). Catalysed by glutamate-5-semialdehyde dehydrogenase: proA (MYVALT_F_00540).
Step 3: L-Glutamate 5-semialdehyde <=> (S)-1-Pyrroline-5-carboxylate. L-Glutamate 5-semialdehyde <=> (S)-1-Pyrroline-5-carboxylate + H2O (R03314). Non-enzymatic.
Step 4: (S)-1-Pyrroline-5-carboxylate <=> L-Proline. L-Proline + NADP+ <=> (S)-1-Pyrroline-5-carboxylate + NADPH + H+ (R01251, EC 1.5.1.2). Catalysed by pyrroline-5-carboxylate reductase: proC (MYVALT_F_00750).

[Phosphatidylethanolamine (PE) biosynthesis, PA => PS => PE (module M00093, complete in this genome)]
Step 1: Phosphatidate <=> CDP-diacylglycerol. CTP + Phosphatidate <=> Diphosphate + CDP-diacylglycerol (R01799, EC 2.7.7.41). Catalysed by phosphatidate cytidylyltransferase: cdsA (MYVALT_F_03130).
Step 2: CDP-diacylglycerol <=> Phosphatidylserine. CDP-diacylglycerol + L-Serine <=> CMP + Phosphatidylserine (R01800, EC 2.7.8.8). Catalysed by CDP-diacylglycerol---serine O-phosphatidyltransferase: MYVALT_F_01720.
Step 3: Phosphatidylserine <=> Phosphatidylethanolamine. Phosphatidylserine <=> Phosphatidylethanolamine + CO2 (R02055, EC 4.1.1.65). Catalysed by phosphatidylserine decarboxylase: psd (MYVALT_F_01710).

[Arginine biosynthesis, ornithine => arginine (module M00844, complete in this genome)]
Step 1: Carbamoyl phosphate + L-Ornithine <=> L-Citrulline. Carbamoyl phosphate + L-Ornithine <=> Orthophosphate + L-Citrulline (R01398, EC 2.1.3.3). Catalysed by ornithine carbamoyltransferase: argF (MYVALT_F_00970).
Step 2: L-Citrulline + L-Aspartate <=> N-(L-Arginino)succinate. ATP + L-Citrulline + L-Aspartate <=> AMP + Diphosphate + N-(L-Arginino)succinate (R01954, EC 6.3.4.5). Catalysed by argininosuccinate synthase: argG (MYVALT_H_00200).
Step 3: N-(L-Arginino)succinate <=> L-Arginine + Fumarate. N-(L-Arginino)succinate <=> Fumarate + L-Arginine (R01086, EC 4.3.2.1). Catalysed by argininosuccinate lyase: argH (MYVALT_F_01400).

[Glutathione biosynthesis, glutamate => glutathione (module M00118, complete in this genome)]
Step 1: L-Glutamate <=> gamma-L-Glutamyl-L-cysteine. ATP + L-Glutamate + L-Cysteine <=> ADP + Orthophosphate + gamma-L-Glutamyl-L-cysteine (R00894, EC 6.3.2.2). Catalysed by glutamate---cysteine ligase: gshA (MYVALT_G_00270).
Step 2: gamma-L-Glutamyl-L-cysteine <=> Glutathione. ATP + gamma-L-Glutamyl-L-cysteine + Glycine <=> ADP + Orthophosphate + Glutathione (R00497, EC 6.3.2.3). Catalysed by glutathione synthase: gshB (MYVALT_G_00910).

[UDP-Galf biosynthesis, UDP-Glc => UDP-Galf (module M01004, complete in this genome)]
Step 1: UDP-glucose <=> UDP-alpha-D-galactose (R00291, EC 5.1.3.2). Catalysed by UDP-glucose 4-epimerase: galE (MYVALT_G_02100).
Step 2: UDP-alpha-D-galactose <=> UDP-alpha-D-galactofuranose (R00505, EC 5.4.99.9). Catalysed by UDP-galactopyranose mutase: rfbD_2 (MYVALT_G_02980).

[Reductive pentose phosphate cycle (Calvin cycle) (module M00165, partly present)]
Step 1: CO2 + D-Ribulose 1,5-bisphosphate <=> 3-Phospho-D-glycerate. Reaction R00024. No gene is listed for this step.
Step 2: 3-Phospho-D-glycerate <=> 3-Phospho-D-glyceroyl phosphate. Reaction R01512 (pgk), as in step 3 of module M00002.
Step 3: 3-Phospho-D-glyceroyl phosphate <=> D-Glyceraldehyde 3-phosphate. Reaction R01061 (gapA), as in step 2 of module M00002.
Step 4: D-Glyceraldehyde 3-phosphate <=> Glycerone phosphate. Reaction R01015 (tpiA), as in step 1 of module M00002.
Step 5: D-Glyceraldehyde 3-phosphate + Glycerone phosphate <=> D-Fructose 1,6-bisphosphate. D-Fructose 1,6-bisphosphate <=> Glycerone phosphate + D-Glyceraldehyde 3-phosphate (R01068, EC 4.1.2.13). Catalysed by fructose-bisphosphate aldolase, class II: cbbA (MYVALT_G_01800).
Step 6: D-Fructose 1,6-bisphosphate <=> D-Fructose 6-phosphate. D-Fructose 1,6-bisphosphate + H2O <=> D-Fructose 6-phosphate + Orthophosphate (R00762, EC 3.1.3.11). Catalysed by fructose-1,6-bisphosphatase I: fbp1 (MYVALT_G_02370).
Step 7: D-Fructose 6-phosphate + D-Glyceraldehyde 3-phosphate <=> D-Erythrose 4-phosphate + D-Xylulose 5-phosphate (R01067, EC 2.2.1.1). Catalysed by transketolase: MYVALT_F_00460.
Step 8: D-Erythrose 4-phosphate + Glycerone phosphate <=> Sedoheptulose 1,7-bisphosphate. Sedoheptulose 1,7-bisphosphate <=> Glycerone phosphate + D-Erythrose 4-phosphate (R01829, EC 4.1.2.13). Catalysed by fructose-bisphosphate aldolase, class II: cbbA.
Step 9: From the product of step 7: D-Erythrose 4-phosphate + D-Fructose 6-phosphate <=> Sedoheptulose 7-phosphate + D-Glyceraldehyde 3-phosphate. Reaction R08575. No gene is listed for this step.
Step 10: From the product of step 8: Sedoheptulose 1,7-bisphosphate <=> Sedoheptulose 7-phosphate. Reaction R01845. No gene is listed for this step.
Step 11: Sedoheptulose 7-phosphate + D-Glyceraldehyde 3-phosphate <=> D-Ribose 5-phosphate + D-Xylulose 5-phosphate (R01641, EC 2.2.1.1). Catalysed by transketolase: MYVALT_F_00460.
Step 12: D-Ribose 5-phosphate <=> D-Ribulose 5-phosphate (R01056, EC 5.3.1.6). Catalysed by ribose 5-phosphate isomerase A: rpiA (MYVALT_F_03280).
Step 13: From the product of step 11: D-Xylulose 5-phosphate <=> D-Ribulose 5-phosphate. D-Ribulose 5-phosphate <=> D-Xylulose 5-phosphate (R01529, EC 5.1.3.1). Catalysed by ribulose-phosphate 3-epimerase: rpe (MYVALT_E_00690).
Step 14: D-Ribulose 5-phosphate <=> D-Ribulose 1,5-bisphosphate. Reaction R01523. No gene is listed for this step.

[Pentose phosphate pathway (Pentose phosphate cycle) (module M00004, partly present)]
Step 1: beta-D-Glucose 6-phosphate <=> D-Glucono-1,5-lactone 6-phosphate. Reaction R02736 (zwf), as in step 1 of module M00008. Alternatively: beta-D-Glucose 6-phosphate + NAD+ <=> D-Glucono-1,5-lactone 6-phosphate + NADH + H+ (R10907, EC 1.1.1.363). Catalysed by glucose-6-phosphate 1-dehydrogenase: zwf.
Step 2: D-Glucono-1,5-lactone 6-phosphate <=> 6-Phospho-D-gluconate. Reaction R02035 (pgl), as in step 2 of module M00008.
Step 3: 6-Phospho-D-gluconate <=> D-Ribulose 5-phosphate. Reaction R01528 or R10221. No gene is listed for this step.
Step 4: D-Ribulose 5-phosphate <=> D-Xylulose 5-phosphate. Reaction R01529 (rpe), as in step 13 of module M00165.
Step 5: From the product of step 3: D-Ribulose 5-phosphate <=> D-Ribose 5-phosphate. Reaction R01056 (rpiA), as in step 12 of module M00165.
Step 6: D-Ribose 5-phosphate + D-Xylulose 5-phosphate <=> Sedoheptulose 7-phosphate + D-Glyceraldehyde 3-phosphate. Reaction R01641 (MYVALT_F_00460), as in step 11 of module M00165.
Step 7: Sedoheptulose 7-phosphate + D-Glyceraldehyde 3-phosphate <=> D-Erythrose 4-phosphate + D-Fructose 6-phosphate. Reaction R08575. No gene is listed for this step.
Step 8: D-Erythrose 4-phosphate + D-Xylulose 5-phosphate <=> D-Fructose 6-phosphate + D-Glyceraldehyde 3-phosphate. Reaction R01067 (MYVALT_F_00460), as in step 7 of module M00165.
Step 9: D-Fructose 6-phosphate <=> alpha-D-Glucose 6-phosphate. alpha-D-Glucose 6-phosphate <=> D-Fructose 6-phosphate (R13199, EC 5.3.1.9). Catalysed by glucose-6-phosphate isomerase: pgi (MYVALT_F_02890).
Step 10: alpha-D-Glucose 6-phosphate <=> beta-D-Glucose 6-phosphate (R02739, EC 5.3.1.9). Catalysed by glucose-6-phosphate isomerase: pgi.

[Pimeloyl-ACP biosynthesis, BioC-BioH pathway, malonyl-ACP => pimeloyl-ACP (module M00572, partly present)]
Step 1: Malonyl-[acyl-carrier protein] <=> Malonyl-[acp] methyl ester. S-Adenosyl-L-methionine + Malonyl-[acyl-carrier protein] <=> S-Adenosyl-L-homocysteine + Malonyl-[acp] methyl ester (R09543, EC 2.1.1.197). Catalysed by malonyl-CoA O-methyltransferase: bioC (MYVALT_G_00990).
Step 2: Malonyl-[acp] methyl ester <=> 3-Ketoglutaryl-[acp] methyl ester. Malonyl-[acp] methyl ester + Malonyl-[acyl-carrier protein] <=> 3-Ketoglutaryl-[acp] methyl ester + CO2 + Acyl-carrier protein (R10115, EC 2.3.1.179). Catalysed by 3-oxoacyl-[acyl-carrier-protein] synthase II: fabF.
Step 3: 3-Ketoglutaryl-[acp] methyl ester <=> 3-Hydroxyglutaryl-[acp] methyl ester. 3-Ketoglutaryl-[acp] methyl ester + NADPH + H+ <=> 3-Hydroxyglutaryl-[acp] methyl ester + NADP+ (R10116, EC 1.1.1.100). Catalysed by 3-oxoacyl-[acyl-carrier protein] reductase: fabG.
Step 4: 3-Hydroxyglutaryl-[acp] methyl ester <=> Enoylglutaryl-[acp] methyl ester. 3-Hydroxyglutaryl-[acp] methyl ester <=> Enoylglutaryl-[acp] methyl ester + H2O (R10117, EC 4.2.1.59). Catalysed by 3-hydroxyacyl-[acyl-carrier-protein] dehydratase: fabZ.
Step 5: Enoylglutaryl-[acp] methyl ester <=> Glutaryl-[acp] methyl ester. Enoylglutaryl-[acp] methyl ester + NADPH + H+ <=> Glutaryl-[acp] methyl ester + NADP+ (R10118, EC 1.3.1.10). Catalysed by enoyl-[acyl-carrier protein] reductase I: fabI.
Step 6: Glutaryl-[acp] methyl ester <=> 3-Ketopimeloyl-[acp] methyl ester. Glutaryl-[acp] methyl ester + Malonyl-[acyl-carrier protein] <=> 3-Ketopimeloyl-[acp] methyl ester + CO2 + Acyl-carrier protein (R10119, EC 2.3.1.179). Catalysed by 3-oxoacyl-[acyl-carrier-protein] synthase II: fabF.
Step 7: 3-Ketopimeloyl-[acp] methyl ester <=> 3-Hydroxypimeloyl-[acp] methyl ester. 3-Ketopimeloyl-[acp] methyl ester + NADPH + H+ <=> 3-Hydroxypimeloyl-[acp] methyl ester + NADP+ (R10120, EC 1.1.1.100). Catalysed by 3-oxoacyl-[acyl-carrier protein] reductase: fabG.
Step 8: 3-Hydroxypimeloyl-[acp] methyl ester <=> Enoylpimeloyl-[acp] methyl ester. 3-Hydroxypimeloyl-[acp] methyl ester <=> Enoylpimeloyl-[acp] methyl ester + H2O (R10121, EC 4.2.1.59). Catalysed by 3-hydroxyacyl-[acyl-carrier-protein] dehydratase: fabZ.
Step 9: Enoylpimeloyl-[acp] methyl ester <=> Pimeloyl-[acyl-carrier protein] methyl ester. Enoylpimeloyl-[acp] methyl ester + NADPH + H+ <=> Pimeloyl-[acyl-carrier protein] methyl ester + NADP+ (R10122, EC 1.3.1.10). Catalysed by enoyl-[acyl-carrier protein] reductase I: fabI.
Step 10: Pimeloyl-[acyl-carrier protein] methyl ester <=> Pimeloyl-[acyl-carrier protein]. Reaction R09725. No gene is listed for this step.

[Riboflavin biosynthesis, plants and bacteria, GTP => riboflavin/FMN/FAD (module M00125, partly present)]
Step 1: GTP <=> 2,5-Diamino-6-(5-phospho-D-ribosylamino)pyrimidin-4(3H)-one. GTP + 4 H2O <=> Formate + 2,5-Diamino-6-(5-phospho-D-ribosylamino)pyrimidin-4(3H)-one + 2 Orthophosphate (R00425, EC 3.5.4.25). Catalysed by 3,4-dihydroxy 2-butanone 4-phosphate synthase / GTP cyclohydrolase II: ribB (MYVALT_G_02200).
Step 2: 2,5-Diamino-6-(5-phospho-D-ribosylamino)pyrimidin-4(3H)-one <=> 5-Amino-6-(5'-phosphoribosylamino)uracil. 2,5-Diamino-6-(5-phospho-D-ribosylamino)pyrimidin-4(3H)-one + H2O <=> 5-Amino-6-(5'-phosphoribosylamino)uracil + Ammonia (R03459, EC 3.5.4.26). Catalysed by diaminohydroxyphosphoribosylaminopyrimidine deaminase / 5-amino-6-(5-phosphoribosylamino)uracil reductase: ribD (MYVALT_G_02230).
Step 3: 5-Amino-6-(5'-phosphoribosylamino)uracil <=> 5-Amino-6-(5'-phospho-D-ribitylamino)uracil. 5-Amino-6-(5'-phospho-D-ribitylamino)uracil + NADP+ <=> 5-Amino-6-(5'-phosphoribosylamino)uracil + NADPH + H+ (R03458, EC 1.1.1.193). Catalysed by diaminohydroxyphosphoribosylaminopyrimidine deaminase / 5-amino-6-(5-phosphoribosylamino)uracil reductase: ribD.
Step 4: 5-Amino-6-(5'-phospho-D-ribitylamino)uracil <=> 5-Amino-6-(1-D-ribitylamino)uracil. Reaction R07280. No gene is listed for this step.
Step 5: New starting compound: D-Ribulose 5-phosphate <=> L-3,4-Dihydroxybutan-2-one 4-phosphate. D-Ribulose 5-phosphate <=> L-3,4-Dihydroxybutan-2-one 4-phosphate + Formate (R07281, EC 4.1.99.12). Catalysed by 3,4-dihydroxy 2-butanone 4-phosphate synthase / GTP cyclohydrolase II: ribB.
Step 6: 5-Amino-6-(1-D-ribitylamino)uracil + L-3,4-Dihydroxybutan-2-one 4-phosphate <=> 6,7-Dimethyl-8-(D-ribityl)lumazine. 5-Amino-6-(1-D-ribitylamino)uracil + L-3,4-Dihydroxybutan-2-one 4-phosphate <=> 6,7-Dimethyl-8-(D-ribityl)lumazine + 2 H2O + Orthophosphate (R04457, EC 2.5.1.78). Catalysed by 6,7-dimethyl-8-ribityllumazine synthase: ribH (MYVALT_G_02190).
Step 7: 6,7-Dimethyl-8-(D-ribityl)lumazine <=> Riboflavin. 2 6,7-Dimethyl-8-(D-ribityl)lumazine <=> Riboflavin + 5-Amino-6-(1-D-ribitylamino)uracil (R00066, EC 2.5.1.9). Catalysed by riboflavin synthase: ribE (MYVALT_G_02220).
Step 8: Riboflavin <=> FMN. ATP + Riboflavin <=> ADP + FMN (R00549, EC 2.7.1.26). Catalysed by riboflavin kinase / FMN adenylyltransferase: ribF (MYVALT_F_01160).
Step 9: FMN <=> FAD. ATP + FMN <=> Diphosphate + FAD (R00161, EC 2.7.7.2). Catalysed by riboflavin kinase / FMN adenylyltransferase: ribF.

[KDO2-lipid A biosynthesis, Raetz pathway, LpxL-LpxM type (module M00060, partly present)]
Step 1: UDP-N-acetyl-alpha-D-glucosamine <=> UDP-3-O-(3-hydroxytetradecanoyl)-N-acetylglucosamine. (3R)-3-Hydroxytetradecanoyl-[acyl-carrier protein] + UDP-N-acetyl-alpha-D-glucosamine <=> Acyl-carrier protein + UDP-3-O-(3-hydroxytetradecanoyl)-N-acetylglucosamine (R04567, EC 2.3.1.129). Catalysed by UDP-N-acetylglucosamine acyltransferase: lpxA (MYVALT_F_03070).
Step 2: UDP-3-O-(3-hydroxytetradecanoyl)-N-acetylglucosamine <=> UDP-3-O-(3-hydroxytetradecanoyl)-D-glucosamine. UDP-3-O-(3-hydroxytetradecanoyl)-N-acetylglucosamine + H2O <=> UDP-3-O-(3-hydroxytetradecanoyl)-D-glucosamine + Acetate (R04587, EC 3.5.1.108). Catalysed by UDP-3-O-[3-hydroxymyristoyl] N-acetylglucosamine deacetylase: lpxC (MYVALT_F_00140).
Step 3: UDP-3-O-(3-hydroxytetradecanoyl)-D-glucosamine <=> UDP-2,3-bis(3-hydroxytetradecanoyl)glucosamine. UDP-3-O-(3-hydroxytetradecanoyl)-D-glucosamine + (3R)-3-Hydroxytetradecanoyl-[acyl-carrier protein] <=> UDP-2,3-bis(3-hydroxytetradecanoyl)glucosamine + Acyl-carrier protein (R04550, EC 2.3.1.191). Catalysed by UDP-3-O-[3-hydroxymyristoyl] glucosamine N-acyltransferase: lpxD (MYVALT_F_03090).
Step 4: UDP-2,3-bis(3-hydroxytetradecanoyl)glucosamine <=> Lipid X. UDP-2,3-bis(3-hydroxytetradecanoyl)glucosamine + H2O <=> UMP + Lipid X (R04549, EC 3.6.1.54). Catalysed by UDP-2,3-diacylglucosamine hydrolase: lpxH (MYVALT_F_02590).
Step 5: UDP-2,3-bis(3-hydroxytetradecanoyl)glucosamine + Lipid X <=> Lipid A disaccharide. UDP-2,3-bis(3-hydroxytetradecanoyl)glucosamine + Lipid X <=> UDP + Lipid A disaccharide (R04606, EC 2.4.1.182). Catalysed by lipid-A-disaccharide synthase: lpxB (MYVALT_F_03060).
